1359162.3 (emmamglass/Bacterial_Pathogens_GENRE_Database): genome-scale metabolic model of Anaplasma phagocytophilum str. Webster
File 1359162.3.sbml in the GitHub repository emmamglass/Bacterial_Pathogens_GENRE_Database.

The model has 726 reactions, 821 metabolites and 344 genes. Metabolites by compartment: cytosol 772, extracellular 49.
The model file names no subsystems; reactions are grouped by the subsystem or pathway that their identifiers have in BiGG, VMH, KEGG or MetaCyc, so a group may be only a fragment of its pathway.

Subsystems (reactions, genes):
- Reactions with no subsystem: 121, 62
- Exchange and demand reactions: 50, 0
- Purine metabolism: 48, 54
- Transport: 47, 0
- Fatty acid biosynthesis: 41, 8
- Pyrimidine metabolism: 37, 42
- Aminoacyl-tRNA biosynthesis: 21, 24
- Ubiquinone and other terpenoid-quinone biosynthesis: 16, 10
- Porphyrin and chlorophyll metabolism: 15, 15
- Glycolysis / Gluconeogenesis: 13, 14
- Fatty acid elongation: 13, 2
- Citrate cycle (TCA cycle): 12, 14
- Folate biosynthesis: 11, 7
- Pentose phosphate pathway: 11, 10
- Vitamin B6 metabolism: 10, 5
- Terpenoid backbone biosynthesis: 10, 9
- Alanine, aspartate and glutamate metabolism: 10, 9
- Valine, leucine and isoleucine degradation: 10, 4
- Cysteine and methionine metabolism: 10, 7
- Riboflavin metabolism: 9, 8
- Glycerophospholipid metabolism: 9, 7
- Nicotinate and nicotinamide metabolism: 9, 7
- Arginine and proline metabolism: 9, 7
- Thiamine metabolism: 9, 8
- Tyrosine metabolism: 8, 2
- Glycine, serine and threonine metabolism: 8, 10
- Pantothenate and CoA biosynthesis: 8, 7
- Selenocompound metabolism: 6, 11
- Nitrogen metabolism: 6, 8
- Biotin metabolism: 6, 8
- Tryptophan metabolism: 6, 3
- Drug metabolism - cytochrome P450: 6, 2
- Glutathione metabolism: 6, 5
- One carbon pool by folate: 6, 8
- Amino sugar and nucleotide sugar metabolism: 6, 3
- Chloroalkane and chloroalkene degradation: 6, 1
- Phenylalanine metabolism: 5, 5
- Histidine metabolism: 5, 2
- Methane metabolism: 4, 4
- Pyruvate metabolism: 3, 3
- Phenylpropanoid biosynthesis: 3, 2
- Monoterpenoid biosynthesis: 3, 1
- Glyoxylate and dicarboxylate metabolism: 3, 6
- Inositol phosphate metabolism: 3, 1
- Fatty Acid Degradation: 3, 3
- Benzoate degradation: 3, 4
- Carbon fixation in photosynthetic organisms: 2, 4
- Drug metabolism - other enzymes: 2, 2
- Lysine degradation: 2, 2
- Fructose and mannose metabolism: 2, 2
- Lysine biosynthesis: 2, 3
- molybdenum cofactor biosynthesis: 2, 3
- Glycerolipid metabolism: 2, 3
- Naphthalene degradation: 2, 1
- Lipoic acid metabolism: 2, 2
- Styrene degradation: 2, 3
- Aminobenzoate degradation: 2, 2
- beta-Alanine metabolism: 2, 2
- Starch and sucrose metabolism: 2, 1
- archaetidylserine and archaetidylethanolamine biosynthesis: 2, 0
- phosphatidylcholine biosynthesis VI: 2, 0
- Limonene and pinene degradation: 1, 1
- Biosynthesis of ansamycins: 1, 3
- Butanoate metabolism: 1, 1
- Lipopolysaccharide biosynthesis: 1, 1
- superpathway of cytosolic glycolysis (plants), pyruvate dehydrogenase and TCA cycle: 1, 4
- Biosynthesis of unsaturated fatty acids: 1, 3
- Zeatin biosynthesis: 1, 1
- superpathway of seleno-compound metabolism: 1, 1
- Peptidoglycan biosynthesis: 1, 2
- Streptomycin biosynthesis: 1, 1
- Metabolism of xenobiotics by cytochrome P450: 1, 1
- Retinol metabolism: 1, 1
- pyruvate fermentation to acetate and lactate I: 1, 5
- Xylene degradation: 1, 2
- C5-Branched dibasic acid metabolism: 1, 2
- unsaturated, even numbered fatty acid beta-oxidation: 1, 1
- Phenylalanine, tyrosine and tryptophan biosynthesis: 1, 1
- Chlorocyclohexane and chlorobenzene degradation: 1, 1
- Steroid degradation: 1, 1
- gallate degradation II: 1, 1
- Steroid biosynthesis: 1, 0
- superpathway of fatty acid biosynthesis II (plant): 1, 0
- 4-aminophenol degradation: 1, 0
- L-tyrosine degradation III: 1, 0
- Valine, leucine and isoleucine biosynthesis: 1, 0
- superpathway of coenzyme A biosynthesis III (mammals): 1, 0
- nitrogen fixation I (ferredoxin): 1, 0
- L-phenylalanine degradation III: 1, 0
- Sulfur metabolism: 1, 0
- holomycin biosynthesis: 1, 0
- lovastatin biosynthesis: 1, 0
- trichloroethene degradation: 1, 0

Biomass reaction Biomass Reaction: 0.4 Protein biosynthesis + 0.15 RNA transcription + 0.05 DNA replication + 0.05 Lipid + 0.2 Cofactor Pool + 20 H2O + 20 ATP => Biomass + 20 ADP + 20 Phosphate